Pathway: Degradation of aromatic compounds - Solanum verrucosum
KEGG pathway sver01220
Organism: Solanum verrucosum (Eukaryotes > Plants > Eudicots > Nightshade family)
Projected from a reference pathway through KEGG orthologs, so not all of it need apply to this organism.
Only part of this genome's gene assignments is listed here.
Class: Pathway map

Microorganisms are known to be capable of degrading diverse chemical substances including man-made chemicals in the environment that are mostly aromatic compounds. This diagram illustrates combination patterns of reaction modules for biodegradation of aromatic compounds, consisting of three main types of ring dihydroxylation modules, followed by meta- or ortho-cleavage modules, together with an optional preprocessing module for converting methyl group to carboxyl group on the aromatic ring.

Reactions:
* 1-Hydroxymethylnaphthalene => 1-Naphthaldehyde. 1-Hydroxymethylnaphthalene + NAD+ <=> 1-Naphthaldehyde + NADH + H+ (R06917, EC 1.1.1.1). Catalysed by S-(hydroxymethyl)glutathione dehydrogenase / alcohol dehydrogenase: 125814249, 125814250, 125820420, 125827943.
* (2-Naphthyl)methanol => 2-Naphthaldehyde. (2-Naphthyl)methanol + NAD+ <=> 2-Naphthaldehyde + NADH + H+ (R06927, EC 1.1.1.1). Catalysed by S-(hydroxymethyl)glutathione dehydrogenase / alcohol dehydrogenase: 125814249, 125814250, 125820420, 125827943.
